One subsystem of 2015_08_27_model (marichards/methanococcus), a genome-scale metabolic model of an organism or community that the file does not name: 9 reactions and 3 genes.

reaction | equation | compartment | EC | gene rule | PMID
aldehyde dehydrogenase (glyoxylate, NAD) | H2O + NAD + Glyoxalate ⇌ 2 H + NADH + Oxalate | cytosol | - | - | -
D-Fructose 1,6-bisphosphate phosphohydrolase | H2O + D-fructose-1_6-bisphosphate ⇌ H + Phosphate + D-fructose-1-phosphate | cytosol | 3.1.3.68 | - | -
D-Fructose-6-phosphate D-glyceraldehyde-3-phosphate-lyase | Phosphate + D-fructose-1-phosphate → Glycerone-phosphate + Glyceraldehyde3-phosphate | cytosol | - | mmp0293 | -
2-Oxopropanal synthase | Glyceraldehyde3-phosphate ⇌ Phosphate + 2-Oxopropanal | cytosol | - | mmp0687 | -
6-Deoxy-5-ketofructose-1-phosphate synthase (Fructose-1,6-bisphosphate utilizing) | D-fructose-1_6-bisphosphate + 2-Oxopropanal → Glyceraldehyde3-phosphate + 6-deoxy-5-ketofructose-1-phosphate | cytosol | - | mmp0293 | -
6-Deoxy-5-ketofructose-1-phosphate synthase (Fructose-1-phosphate utilizing) | D-fructose-1-phosphate + 2-Oxopropanal → Glyceraldehyde3-phosphate + 6-deoxy-5-ketofructose-1-phosphate | cytosol | - | mmp0293 | -
(S)-Lactaldehyde:NADP+ oxidoreductase | NADP + L-Lactaldehyde ⇌ H + NADPH + 2-Oxopropanal | cytosol | 1.2.1.49 | - | -
Glycerone-phosphate synthase | Pyruvate + Formaldehyde ⇌ CO2 + Glycerone-phosphate | cytosol | - | mmp0142 | -
(S)-Lactaldehyde:F420 oxidoreductase | Coenzyme_F420 + L-Lactaldehyde → H + Reduced_coenzyme_F420 + 2-Oxopropanal | cytosol | - | - | -

Subsystem: Methylglyoxal Metabolism